One subsystem of KBase model GCF_000009545.1, a genome-scale metabolic model of Streptococcus uberis 0140J: 7 reactions and 5 genes.
The model file names no subsystems; reactions are grouped by the subsystem or pathway that their identifiers have in BiGG, VMH, KEGG or MetaCyc, so a group may be only a fragment of its pathway.

reaction | equation | compartment | EC | gene rule | PMID
5,10-methylenetetrahydrofolate:NADP+ oxidoreductase | NADP + 5-10-Methylenetetrahydrofolate ⇌ NADPH + 5-10-Methenyltetrahydrofolate | cytosol | 1.5.1.5 | SUB_RS06385 | -
5,10-Methenyltetrahydrofolate 5-hydrolase(decyclizing) | H2O + 5-10-Methenyltetrahydrofolate ⇌ H+ + 10-Formyltetrahydrofolate | cytosol | 3.5.4.9 | SUB_RS04740 or SUB_RS06385 | -
Formate:tetrahydrofolate ligase (ADP-forming) | ATP + Formate + Tetrahydrofolate ⇌ ADP + Phosphate + 10-Formyltetrahydrofolate | cytosol | 6.3.4.3 | SUB_RS04740 | -
5-Formyltetrahydrofolate cyclo-ligase (ADP-forming) | ATP + 5-Formyltetrahydrofolate → ADP + Phosphate + 5-10-Methenyltetrahydrofolate | cytosol | 6.3.3.2 | SUB_RS08430 | -
5,6,7,8-Tetrahydrofolate:NADP+ oxidoreductase | NADP + Tetrahydrofolate ⇌ NADPH + H+ + Dihydrofolate | cytosol | 1.5.1.3 | SUB_RS03930 and SUB_RS04430 | -
Dihydrofolate:NADP+ oxidoreductase | NADP + Dihydrofolate ⇌ NADPH + H+ + Folate | cytosol | 1.5.1.3 | SUB_RS04430 and SUB_RS03930 | -
5-methyltetrahydrofolate:NAD+ oxidoreductase | NADH + H+ + 5-10-Methylenetetrahydrofolate → NAD + 5-Methyltetrahydrofolate | cytosol | 1.5.1.20 | - | -

Subsystem: One carbon pool by folate